Glycine, serine, alanine, and threonine metabolism in Tyzzerella nexilis DSM 1787
Subsystem of EMBL GEMs Tyzzerella nexilis DSM 1787, a genome-scale metabolic model of Tyzzerella nexilis DSM 1787. It holds 3 reactions and 4 genes.
The model file names no subsystems; reactions are grouped by the subsystem or pathway that their identifiers have in BiGG, VMH, KEGG or MetaCyc, so a group may be only a fragment of its pathway.

1. HSDx, EC 1.1.1.3
   L-Homoserine + NAD+ <-> L-Aspartate 4-semialdehyde + H+ + NADH  (cytosol)
   Genes: AC6I4R_RS04290 [WP_004613636_1] or AC6I4R_RS06750 [WP_004614095_1]

2. L-allo-Threonine Aldolase, EC 4.1.2.5
   L-Allo-threonine -> Acetaldehyde + Glycine  (cytosol)
   Genes: WP_044986501.1

3. Threonine aldolase, EC 4.1.2.5
   L-Threonine -> Acetaldehyde + Glycine  (cytosol)
   Genes: AC6I4R_RS10470 [WP_004612348_1] or WP_044986501.1